# Degradation of aromatic compounds - Legionella sainthelensi
KEGG pathway lsh01220
Organism: Legionella sainthelensi (Prokaryotes > Bacteria > other Gammaproteobacteria > Legionella)
Derived from the reference map by orthology, which does not show that the pathway is active here.
Class: Pathway map

Reactions
4-Hydroxy-2-oxopentanoate => Pyruvate + Acetaldehyde. Acetaldehyde + Pyruvate <=> 4-Hydroxy-2-oxopentanoate (R00750, EC 4.1.3.39). Catalysed by 4-hydroxy 2-oxovalerate aldolase: CAB17_05915.
Phenol => 4-Hydroxybenzoate. 4-Hydroxybenzoate <=> Phenol + CO2 (R01238, EC 4.1.1.61). Catalysed by flavin prenyltransferase: CAB17_02130, CAB17_14440.
1-Hydroxymethylnaphthalene => 1-Naphthaldehyde. 1-Hydroxymethylnaphthalene + NAD+ <=> 1-Naphthaldehyde + NADH + H+ (R06917, EC 1.1.1.1). Catalysed by S-(hydroxymethyl)glutathione dehydrogenase / alcohol dehydrogenase: CAB17_17680; alcohol dehydrogenase, propanol-preferring: CAB17_14235.
(2-Naphthyl)methanol => 2-Naphthaldehyde. (2-Naphthyl)methanol + NAD+ <=> 2-Naphthaldehyde + NADH + H+ (R06927, EC 1.1.1.1). Catalysed by S-(hydroxymethyl)glutathione dehydrogenase / alcohol dehydrogenase: CAB17_17680; alcohol dehydrogenase, propanol-preferring: CAB17_14235.
